De Novo Triacylglycerol Biosynthesis TG(20:0/16:1(9Z)/22:2(13Z,16Z)) (SMP0152720)

Organism: Bos taurus
Category: Metabolite Pathway / Metabolic
Propagated by homology from SMP0019058

Summary:
A triglyceride (TG, triacylglycerol, TAG, or triacylglyceride) is an ester derived from glycerol and three fatty acids. Triglycerides are the main constituents of body fat in humans and other animals, as well as vegetable fat. They are also present in the blood to enable the bidirectional transference of adipose fat and blood glucose from the liver, and are a major component of human skin oils. (Wikipedia) De novo biosynthesis of triglycerides is also known as the phosphatidic acid pathway, and it is mainly associated with the liver and adipose tissue. All membrane-localized enzymes are coloured dark green in the image. First, dihydroxyacetone phosphate (or glycerone phosphate) from glycolysis is used by the cytosolic enzyme glycerol-3-phosphate dehydrogenase [NAD(+)] to synthesize sn-glycerol 3-phosphate. Second, the mitochondrial outer membrane enzyme glycerol-3-phosphate acyltransferase esterifies an acyl-group to the sn-1 position of sn-glycerol 3-phosphate to form 1-acyl-sn-glycerol 3-phosphate (lysophosphatidic acid or LPA). The next three steps are localized to the endoplasmic reticulum membrane. The enzyme 1-acyl-sn-glycerol-3-phosphate acyltransferase converts LPA into phosphatidic acid (1,2-diacyl-sn-glycerol 3-phosphate) by esterifying an acyl-group to the sn-2 position of the glycerol backbone. Next, magnesium-dependent phosphatidate phosphatase catalyzes the conversion of phosphatidic acid into diacylglycerol. Last, the enzyme diacylglycerol O-acyltransferase synthesizes triacylglycerol from diacylglycerol and a fatty acyl-CoA.

Reactions among these elements:
1. Dihydroxyacetone phosphate + NADH => Glycerol 3-phosphate + NAD; catalysed by Glycerol-3-phosphate dehydrogenase [NAD(+)], cytoplasmic (GPD1)
2. Eicosanoyl-CoA + Glycerol 3-phosphate => Coenzyme A + LysoPA(20:0/0:0); catalysed by Glycerol-3-phosphate acyltransferase (GNPAT)
3. LysoPA(20:0/0:0) + Palmitoleyl-CoA => Coenzyme A + PA(20:0/16:1(9Z)); catalysed by 1-Acyl-sn-glycerol-3-phosphate acyltransferase
4. PA(20:0/16:1(9Z)) + Water => DG(20:0/16:1(9Z)/0:0) + Phosphate; catalysed by Phosphatidate phosphatase
5. DG(20:0/16:1(9Z)/0:0) + Docosadienoyl-CoA => TG(20:0/16:1(9Z)/22:2(13Z,16Z)) + Coenzyme A; catalysed by Diacylglycerol O-acyltransferase

Proteins:
Glycerol-3-phosphate dehydrogenase [NAD(+)], cytoplasmic (GPD1, Q5EA88)

Metabolites:
Coenzyme A; DG(20:0/16:1(9Z)/0:0); Dihydroxyacetone phosphate; Docosadienoyl-CoA; Eicosanoyl-CoA; Glycerol 3-phosphate; Hydrogen Ion; LysoPA(20:0/0:0); NAD; NADH; PA(20:0/16:1(9Z)); Palmitoleyl-CoA; Phosphate; TG(20:0/16:1(9Z)/22:2(13Z,16Z)); Water

References:
PMID 16305752, PMID 16276094, PMID 11860120, PMID 19393038, PMID 11827942, PMID 12077321